# Microbial metabolism in diverse environments - Bordetella genomosp. 8 (part 3 of 3)
KEGG pathway bgv01120
Organism: Bordetella genomosp. 8 (Prokaryotes > Bacteria > Betaproteobacteria > Bordetella)
Derived from the reference map by orthology, which does not show that the pathway is active here.

## Further reactions
beta-D-Glucose <=> D-Glucono-1,5-lactone. beta-D-Glucose + NADP+ <=> D-Glucono-1,5-lactone + NADPH + H+ (R01521, EC 1.1.1.47). Catalysed by glucose 1-dehydrogenase: CAL12_27120.
beta-D-Glucose <=> beta-D-Glucose 6-phosphate. Polyphosphate + beta-D-Glucose <=> Polyphosphate + beta-D-Glucose 6-phosphate (R02187, EC 2.7.1.63). Catalysed by polyphosphate glucokinase: CAL12_22830.
alpha-D-Glucose <=> alpha-D-Glucose 6-phosphate. Polyphosphate + alpha-D-Glucose <=> Polyphosphate + alpha-D-Glucose 6-phosphate (R02189, EC 2.7.1.63). Catalysed by polyphosphate glucokinase: CAL12_22830.
D-Glucose 1-phosphate <=> alpha-D-Glucose 6-phosphate (R00959, EC 5.4.2.2). Catalysed by phosphomannomutase / phosphoglucomutase: CAL12_02710, CAL12_08025.
Butanoyl-CoA <=> Crotonoyl-CoA. Butanoyl-CoA + FAD <=> FADH2 + Crotonoyl-CoA (R01175, EC 1.3.8.1). Catalysed by butyryl-CoA dehydrogenase: CAL12_24595.
Benzoyl phosphate <=> Benzoate. Benzoyl phosphate + H2O <=> Benzoate + Orthophosphate (R01421, EC 3.6.1.7). Catalysed by acylphosphatase: CAL12_00395.
Pyridoxine <=> Pyridoxal. Pyridoxine + NADP+ <=> Pyridoxal + NADPH + H+ (R01708, EC 1.1.1.65). Catalysed by pyridoxine 4-dehydrogenase: CAL12_16420.
Pyridoxamine <=> Pyridoxal. Pyridoxamine + H2O + Oxygen <=> Pyridoxal + Ammonia + Hydrogen peroxide (R01710, EC 1.4.3.5). Catalysed by pyridoxamine 5'-phosphate oxidase: CAL12_05395.
Pyridoxine <=> Pyridoxal. Pyridoxine + Oxygen <=> Pyridoxal + Hydrogen peroxide (R01711, EC 1.4.3.5). Catalysed by pyridoxamine 5'-phosphate oxidase: CAL12_05395.
L-Homoserine <=> O-Phospho-L-homoserine. ATP + L-Homoserine <=> ADP + O-Phospho-L-homoserine (R01771, EC 2.7.1.39). Catalysed by homoserine kinase type II: CAL12_09605.
O-Phospho-L-homoserine <=> L-Threonine. O-Phospho-L-homoserine + H2O <=> L-Threonine + Orthophosphate (R01466, EC 4.2.3.1). Catalysed by threonine synthase: CAL12_18215.
L-Threonine <=> Glycine. L-Threonine <=> Glycine + Acetaldehyde (R00751, EC 4.1.2.48). Catalysed by threonine aldolase: CAL12_08550.
L-Homoserine <=> L-Aspartate 4-semialdehyde. L-Homoserine + NAD+ <=> L-Aspartate 4-semialdehyde + NADH + H+ (R01773, EC 1.1.1.3). Catalysed by homoserine dehydrogenase: CAL12_18220.
L-Homoserine <=> L-Aspartate 4-semialdehyde. L-Homoserine + NADP+ <=> L-Aspartate 4-semialdehyde + NADPH + H+ (R01775, EC 1.1.1.3). Catalysed by homoserine dehydrogenase: CAL12_18220.
L-Homoserine <=> O-Succinyl-L-homoserine. Succinyl-CoA + L-Homoserine <=> CoA + O-Succinyl-L-homoserine (R01777, EC 2.3.1.46). Catalysed by homoserine O-acetyltransferase/O-succinyltransferase: CAL12_25360.
Links 3-Hydroxy-5,9,17-trioxo-4,5:9,10-disecoandrosta-1(10),2-dien-4-oate and 3-[(3aS,4S,7aS)-7a-Methyl-1,5-dioxo-octahydro-1H-inden-4-yl]propanoate. 3-Hydroxy-5,9,17-trioxo-4,5:9,10-disecoandrosta-1(10),2-dien-4-oate + H2O <=> 3-[(3aS,4S,7aS)-7a-Methyl-1,5-dioxo-octahydro-1H-inden-4-yl]propanoate + (2Z,4Z)-2-Hydroxyhexa-2,4-dienoate (R09883, EC 3.7.1.17). Catalysed by 4,5:9,10-diseco-3-hydroxy-5,9,17-trioxoandrosta-1(10),2-diene-4-oate hydrolase: CAL12_23370.
Pectate <=> 4-(4-Deoxy-alpha-D-gluc-4-enuronosyl)-D-galacturonate. Pectate <=> 4-(4-Deoxy-alpha-D-gluc-4-enuronosyl)-D-galacturonate + Pectate (R02361, EC 4.2.2.2). Catalysed by pectate lyase: CAL12_21915.
2-Dehydro-3-deoxy-L-rhamnonate <=> 2,4-Diketo-3-deoxy-L-fuconate. 2-Dehydro-3-deoxy-L-rhamnonate + NAD+ <=> 2,4-Diketo-3-deoxy-L-fuconate + NADH + H+ (R11339, EC 1.1.1.401). Catalysed by 2-dehydro-3-deoxy-L-rhamnonate dehydrogenase (NAD+): CAL12_18480.
2,4-Diketo-3-deoxy-L-fuconate <=> (S)-Lactate. 2,4-Diketo-3-deoxy-L-fuconate + H2O <=> (S)-Lactate + Pyruvate (R10691, EC 3.7.1.26). Catalysed by 2,4-didehydro-3-deoxy-L-rhamnonate hydrolase: CAL12_03035, CAL12_14795, CAL12_18485.
D-Mannonate <=> D-Fructuronate. D-Mannonate + NAD+ <=> D-Fructuronate + NADH + H+ (R02454, EC 1.1.1.57). Catalysed by fructuronate reductase: CAL12_19095.
(4R,7R)-4-Isopropenyl-7-methyl-2-oxo-oxepanone <=> (3R)-6-Hydroxy-3-isopropenyl-heptanoate. (4R,7R)-4-Isopropenyl-7-methyl-2-oxo-oxepanone + H2O <=> (3R)-6-Hydroxy-3-isopropenyl-heptanoate (R06390, EC 3.1.1.83). Catalysed by epsilon-lactone hydrolase: CAL12_03945.
epsilon-Caprolactone <=> 6-Hydroxyhexanoic acid. epsilon-Caprolactone + H2O <=> 6-Hydroxyhexanoic acid (R03751, EC 3.1.1.17, 3.1.1.83). Catalysed by gluconolactonase: CAL12_00355, CAL12_06975, CAL12_09895, CAL12_13385, CAL12_18495, CAL12_24155; epsilon-lactone hydrolase: CAL12_03945.
N-Succinyl-LL-2,6-diaminoheptanedioate <=> LL-2,6-Diaminoheptanedioate. N-Succinyl-LL-2,6-diaminoheptanedioate + H2O <=> Succinate + LL-2,6-Diaminoheptanedioate (R02734, EC 3.5.1.18). Catalysed by succinyl-diaminopimelate desuccinylase: CAL12_17245.
LL-2,6-Diaminoheptanedioate <=> meso-2,6-Diaminoheptanedioate (R02735, EC 5.1.1.7). Catalysed by diaminopimelate epimerase: CAL12_26695.
meso-2,6-Diaminoheptanedioate <=> L-Lysine. meso-2,6-Diaminoheptanedioate <=> L-Lysine + CO2 (R00451, EC 4.1.1.20). Catalysed by diaminopimelate decarboxylase: CAL12_27445.
2-Carboxy-2,5-dihydro-5-oxofuran-2-acetate <=> 3-Carboxy-cis,cis-muconate (R03307, EC 5.5.1.2). Catalysed by 3-carboxy-cis,cis-muconate cycloisomerase: CAL12_24440.
2-Carboxy-2,5-dihydro-5-oxofuran-2-acetate <=> 2-Oxo-2,3-dihydrofuran-5-acetate. 2-Carboxy-2,5-dihydro-5-oxofuran-2-acetate <=> 2-Oxo-2,3-dihydrofuran-5-acetate + CO2 (R03470, EC 4.1.1.44). Catalysed by 4-carboxymuconolactone decarboxylase: CAL12_06990, CAL12_18130, CAL12_19360, CAL12_27240.
3-Hydroxy-3-(4-methylpent-3-en-1-yl)glutaryl-CoA <=> 7-Methyl-3-oxo-6-octenoyl-CoA. 3-Hydroxy-3-(4-methylpent-3-en-1-yl)glutaryl-CoA <=> 7-Methyl-3-oxo-6-octenoyl-CoA + Acetate (R08090, EC 4.1.3.4). Catalysed by hydroxymethylglutaryl-CoA lyase: CAL12_02525, CAL12_14030, CAL12_26390.
7-Methyl-3-oxo-6-octenoyl-CoA <=> 5-Methylhex-4-enoyl-CoA + Acetyl-CoA. 7-Methyl-3-oxo-6-octenoyl-CoA + CoA <=> 5-Methylhex-4-enoyl-CoA + Acetyl-CoA (R08091, EC 2.3.1.16). Catalysed by acetyl-CoA acyltransferase: CAL12_27035.
(2E)-5-Methylhexa-2,4-dienoyl-CoA <=> 3-Hydroxy-5-methylhex-4-enoyl-CoA. (2E)-5-Methylhexa-2,4-dienoyl-CoA + H2O <=> 3-Hydroxy-5-methylhex-4-enoyl-CoA (R08093, EC 4.2.1.17). Catalysed by enoyl-CoA hydratase: CAL12_20525, CAL12_25840.
5-Methyl-3-oxo-4-hexenoyl-CoA <=> 3-Methylcrotonyl-CoA. 5-Methyl-3-oxo-4-hexenoyl-CoA + CoA <=> 3-Methylcrotonyl-CoA + Acetyl-CoA (R08095, EC 2.3.1.16). Catalysed by acetyl-CoA acyltransferase: CAL12_27035.
(S)-4-Hydroxymandelate <=> 4-Hydroxyphenylglyoxylate. (S)-4-Hydroxymandelate + Acceptor <=> 4-Hydroxyphenylglyoxylate + Reduced acceptor (R04160, EC 1.1.99.31). Catalysed by (S)-mandelate dehydrogenase: CAL12_00090.
Chloranil <=> Tetrachlorohydroquinone. Tetrachlorohydroquinone + NAD+ <=> Chloranil + NADH + H+ (R11585, EC 1.1.1.404). Catalysed by tetrachlorobenzoquinone reductase: CAL12_23490.
O-Phospho-L-serine <=> 3-Phosphonooxypyruvate. O-Phospho-L-serine + 2-Oxoglutarate <=> 3-Phosphonooxypyruvate + L-Glutamate (R04173, EC 2.6.1.52). Catalysed by phosphoserine aminotransferase: CAL12_18945.
2,3,4,5-Tetrahydrodipicolinate <=> (2S,4S)-4-Hydroxy-2,3,4,5-tetrahydrodipicolinate. 2,3,4,5-Tetrahydrodipicolinate + NAD+ + H2O <=> (2S,4S)-4-Hydroxy-2,3,4,5-tetrahydrodipicolinate + NADH + H+ (R04198, EC 1.17.1.8). Catalysed by 4-hydroxy-tetrahydrodipicolinate reductase: CAL12_06195.
2,3,4,5-Tetrahydrodipicolinate <=> (2S,4S)-4-Hydroxy-2,3,4,5-tetrahydrodipicolinate. 2,3,4,5-Tetrahydrodipicolinate + NADP+ + H2O <=> (2S,4S)-4-Hydroxy-2,3,4,5-tetrahydrodipicolinate + NADPH + H+ (R04199, EC 1.17.1.8). Catalysed by 4-hydroxy-tetrahydrodipicolinate reductase: CAL12_06195.
Protoanemonin <=> cis-Acetylacrylate. Protoanemonin + H2O <=> cis-Acetylacrylate (R05510, EC 3.1.1.45). Catalysed by carboxymethylenebutenolidase: CAL12_10615, CAL12_18345, CAL12_23900, CAL12_24590.
2-Pyrone-4,6-dicarboxylate <=> (1E)-4-Oxobut-1-ene-1,2,4-tricarboxylate. 2-Pyrone-4,6-dicarboxylate + H2O <=> (1E)-4-Oxobut-1-ene-1,2,4-tricarboxylate (R04277, EC 3.1.1.57). Catalysed by 2-pyrone-4,6-dicarboxylate lactonase: CAL12_03880, CAL12_06980, CAL12_10265, CAL12_13730, CAL12_14570.
2,3,4,5-Tetrahydrodipicolinate <=> N-Succinyl-2-L-amino-6-oxoheptanedioate. Succinyl-CoA + 2,3,4,5-Tetrahydrodipicolinate + H2O <=> CoA + N-Succinyl-2-L-amino-6-oxoheptanedioate (R04365, EC 2.3.1.117). Catalysed by 2,3,4,5-tetrahydropyridine-2,6-dicarboxylate N-succinyltransferase: CAL12_17240.
N-Succinyl-LL-2,6-diaminoheptanedioate <=> N-Succinyl-2-L-amino-6-oxoheptanedioate. N-Succinyl-LL-2,6-diaminoheptanedioate + 2-Oxoglutarate <=> N-Succinyl-2-L-amino-6-oxoheptanedioate + L-Glutamate (R04475, EC 2.6.1.17). Catalysed by acetylornithine/N-succinyldiaminopimelate aminotransferase: CAL12_00520; N-succinyldiaminopimelate aminotransferase: CAL12_17235.
4-Carboxy-4-hydroxy-2-oxoadipate <=> (1E,3E)-4-Hydroxybuta-1,3-diene-1,2,4-tricarboxylate. 4-Carboxy-4-hydroxy-2-oxoadipate <=> (1E)-4-Oxobut-1-ene-1,2,4-tricarboxylate + H2O (R04478, EC 4.2.1.83). Catalysed by 4-oxalmesaconate hydratase: CAL12_13120.
cis-4-Carboxymethylenebut-2-en-4-olide <=> 2-Maleylacetate. cis-4-Carboxymethylenebut-2-en-4-olide + H2O <=> 2-Maleylacetate (R03893, EC 3.1.1.45). Catalysed by carboxymethylenebutenolidase: CAL12_10615, CAL12_18345, CAL12_23900, CAL12_24590.
1,2-Dichloroethane <=> 2-Chloroethanol. 1,2-Dichloroethane + H2O <=> 2-Chloroethanol + Hydrochloric acid (R05284, EC 3.8.1.5). Catalysed by haloalkane dehalogenase: CAL12_16865.
Chloroacetaldehyde <=> Chloroacetic acid. Chloroacetaldehyde + NAD+ + H2O <=> Chloroacetic acid + NADH + H+ (R05286, EC 1.2.1.3). Catalysed by aldehyde dehydrogenase (NAD+): CAL12_00450.
Chloroacetic acid <=> Glycolate. Chloroacetic acid + H2O <=> Glycolate + Hydrochloric acid (R05287, EC 3.8.1.2, 3.8.1.3). Catalysed by 2-haloacid dehalogenase: CAL12_04905; haloacetate dehalogenase: CAL12_26635.
trans-1,3-Dichloropropene <=> trans-3-Chloro-2-propene-1-ol. trans-1,3-Dichloropropene + H2O <=> trans-3-Chloro-2-propene-1-ol + Hydrochloric acid (R05367, EC 3.8.1.5). Catalysed by haloalkane dehalogenase: CAL12_16865.
trans-3-Chloro-2-propene-1-ol <=> trans-3-Chloroallyl aldehyde. trans-3-Chloro-2-propene-1-ol + NAD+ <=> trans-3-Chloroallyl aldehyde + NADH + H+ (R05233, EC 1.1.1.1). Catalysed by S-(hydroxymethyl)glutathione dehydrogenase / alcohol dehydrogenase: CAL12_00930; alcohol dehydrogenase, propanol-preferring: CAL12_14130, CAL12_21225.
trans-3-Chloroallyl aldehyde <=> trans-3-Chloroacrylic acid. trans-3-Chloroallyl aldehyde + H2O <=> trans-3-Chloroacrylic acid + 2 H+ (R05237, EC 1.2.1.3). Catalysed by aldehyde dehydrogenase (NAD+): CAL12_00450.
cis-1,3-Dichloropropene <=> cis-3-Chloro-2-propene-1-ol. cis-1,3-Dichloropropene + H2O <=> cis-3-Chloro-2-propene-1-ol + Hydrochloric acid (R05368, EC 3.8.1.5). Catalysed by haloalkane dehalogenase: CAL12_16865.
cis-3-Chloro-2-propene-1-ol <=> cis-3-Chloroallyl aldehyde. cis-3-Chloro-2-propene-1-ol + NAD+ <=> cis-3-Chloroallyl aldehyde + NADH + H+ (R05234, EC 1.1.1.1). Catalysed by S-(hydroxymethyl)glutathione dehydrogenase / alcohol dehydrogenase: CAL12_00930; alcohol dehydrogenase, propanol-preferring: CAL12_14130, CAL12_21225.
cis-3-Chloroallyl aldehyde <=> cis-3-Chloroacrylic acid. cis-3-Chloroallyl aldehyde + H2O <=> cis-3-Chloroacrylic acid + 2 H+ (R05238, EC 1.2.1.3). Catalysed by aldehyde dehydrogenase (NAD+): CAL12_00450.
4-Hydroxyphthalate <=> 3-Hydroxybenzoate. 4-Hydroxyphthalate <=> 3-Hydroxybenzoate + CO2 (R05375, EC 4.1.1.55). Catalysed by 4,5-dihydroxyphthalate decarboxylase: CAL12_03290, CAL12_15630.
1,3,4,6-Tetrachloro-1,4-cyclohexadiene <=> 2,4,5-Trichloro-2,5-cyclohexadiene-1-ol. 1,3,4,6-Tetrachloro-1,4-cyclohexadiene + H2O <=> 2,4,5-Trichloro-2,5-cyclohexadiene-1-ol + Hydrochloric acid (R05369, EC 3.8.1.5). Catalysed by haloalkane dehalogenase: CAL12_16865.
2,4,5-Trichloro-2,5-cyclohexadiene-1-ol <=> 2,5-Dichloro-2,5-cyclohexadiene-1,4-diol. 2,4,5-Trichloro-2,5-cyclohexadiene-1-ol + H2O <=> 2,5-Dichloro-2,5-cyclohexadiene-1,4-diol + Hydrochloric acid (R05370, EC 3.8.1.5). Catalysed by haloalkane dehalogenase: CAL12_16865.
Phenylacetaldehyde <=> Phenylacetic acid. Phenylacetaldehyde + NAD+ + H2O <=> Phenylacetic acid + NADH + H+ (R02536, EC 1.2.1.39). Catalysed by phenylacetaldehyde dehydrogenase: CAL12_19755.
Benzoylacetyl-CoA <=> Benzoyl-CoA. Benzoylacetyl-CoA + CoA <=> Benzoyl-CoA + Acetyl-CoA (R05506, EC 2.3.1.16). Catalysed by acetyl-CoA acyltransferase: CAL12_27035.
Phenylpropanoate <=> cis-3-(Carboxy-ethyl)-3,5-cyclo-hexadiene-1,2-diol. Phenylpropanoate + Oxygen + NADH + H+ <=> cis-3-(Carboxy-ethyl)-3,5-cyclo-hexadiene-1,2-diol + NAD+ (R06782, EC 1.14.12.19). Catalysed by 3-phenylpropionate/trans-cinnamate dioxygenase ferredoxin reductase component: CAL12_12850; 3-phenylpropionate/trans-cinnamate dioxygenase ferredoxin component: CAL12_12855.
Lactoyl-CoA <=> (S)-Lactate. Lactoyl-CoA + Acetate <=> (S)-Lactate + Acetyl-CoA (R05508, EC 2.8.3.1). Catalysed by propionate CoA-transferase: CAL12_03230.
cis-2-Chloro-4-carboxymethylenebut-2-en-1,4-olide <=> 2-Chloromaleylacetate. cis-2-Chloro-4-carboxymethylenebut-2-en-1,4-olide + H2O <=> 2-Chloromaleylacetate (R05511, EC 3.1.1.45). Catalysed by carboxymethylenebutenolidase: CAL12_10615, CAL12_18345, CAL12_23900, CAL12_24590.
trans-4-Carboxymethylenebut-2-en-4-olide <=> 2-Maleylacetate. trans-4-Carboxymethylenebut-2-en-4-olide + H2O <=> 2-Maleylacetate (R06838, EC 3.1.1.45). Catalysed by carboxymethylenebutenolidase: CAL12_10615, CAL12_18345, CAL12_23900, CAL12_24590.
Cyanuric acid <=> 1-Carboxybiuret. Cyanuric acid + H2O <=> 1-Carboxybiuret (R12332, EC 3.5.2.15). Catalysed by cyanuric acid amidohydrolase: CAL12_05640.
1-Carboxybiuret <=> Urea-1,3-dicarboxylate. 1-Carboxybiuret + H2O <=> Urea-1,3-dicarboxylate + Ammonia (R12333, EC 3.5.1.131). Catalysed by 1-carboxybiuret hydrolase: CAL12_04115.
Urea-1-carboxylate <=> CO2. Urea-1-carboxylate + H2O <=> 2 CO2 + 2 Ammonia (R00005, EC 3.5.1.54). Catalysed by allophanate hydrolase: CAL12_04140.
D-Mannonate <=> 2-Dehydro-3-deoxy-D-gluconate. D-Mannonate <=> 2-Dehydro-3-deoxy-D-gluconate + H2O (R05606, EC 4.2.1.8). Catalysed by mannonate dehydratase: CAL12_19090.
N-Cyclohexylformamide <=> Cyclohexyl isocyanide. N-Cyclohexylformamide <=> Cyclohexyl isocyanide + H2O (R05771, EC 4.2.1.103). Catalysed by cyclohexyl-isocyanide hydratase: CAL12_06690, CAL12_26335.
(R)-Mandelamide <=> (R)-Mandelate. (R)-Mandelamide + H2O <=> (R)-Mandelate + Ammonia (R05783, EC 3.5.1.86). Catalysed by mandelamide amidase: CAL12_24370.
(4S,7R)-4-Isopropenyl-7-methyl-2-oxo-oxepanone <=> (3S)-6-Hydroxy-3-isopropenyl-heptanoate. (4S,7R)-4-Isopropenyl-7-methyl-2-oxo-oxepanone + H2O <=> (3S)-6-Hydroxy-3-isopropenyl-heptanoate (R06392, EC 3.1.1.83). Catalysed by epsilon-lactone hydrolase: CAL12_03945.
2,5-Dichloro-carboxymethylenebut-2-en-4-olide <=> 2,5-Dichloro-4-oxohex-2-enedioate. 2,5-Dichloro-carboxymethylenebut-2-en-4-olide + H2O <=> 2,5-Dichloro-4-oxohex-2-enedioate (R06835, EC 3.1.1.45). Catalysed by carboxymethylenebutenolidase: CAL12_10615, CAL12_18345, CAL12_23900, CAL12_24590.
1-Hydroxymethylnaphthalene <=> 1-Naphthaldehyde. 1-Hydroxymethylnaphthalene + NAD+ <=> 1-Naphthaldehyde + NADH + H+ (R06917, EC 1.1.1.1). Catalysed by S-(hydroxymethyl)glutathione dehydrogenase / alcohol dehydrogenase: CAL12_00930; alcohol dehydrogenase, propanol-preferring: CAL12_14130, CAL12_21225.
(2-Naphthyl)methanol <=> 2-Naphthaldehyde. (2-Naphthyl)methanol + NAD+ <=> 2-Naphthaldehyde + NADH + H+ (R06927, EC 1.1.1.1). Catalysed by S-(hydroxymethyl)glutathione dehydrogenase / alcohol dehydrogenase: CAL12_00930; alcohol dehydrogenase, propanol-preferring: CAL12_14130, CAL12_21225.
Phenylacetonitrile <=> 2-Phenylacetamide. Phenylacetonitrile + H2O <=> 2-Phenylacetamide (R07854, EC 4.2.1.84). Catalysed by nitrile hydratase subunit alpha: CAL12_21620; nitrile hydratase subunit beta: CAL12_21625.
2-Phenylacetamide <=> Phenylacetic acid. 2-Phenylacetamide + H2O <=> Phenylacetic acid + Ammonia (R02540, EC 3.5.1.4). Catalysed by amidase: CAL12_06265, CAL12_13905, CAL12_21135, CAL12_23325, CAL12_24320.
Phenylacetonitrile <=> Phenylacetic acid. Phenylacetonitrile + 2 H2O <=> Phenylacetic acid + Ammonia (R07855, EC 3.5.5.1). Catalysed by nitrilase: CAL12_21045.
(S)-Mandelate <=> alpha-Oxo-benzeneacetic acid. (S)-Mandelate + FMN <=> alpha-Oxo-benzeneacetic acid + Reduced FMN (R07664, EC 1.1.99.31). Catalysed by (S)-mandelate dehydrogenase: CAL12_00090.
beta-1,2,3,4,5,6-Hexachlorocyclohexane <=> beta-2,3,4,5,6-Pentachlorocyclohexanol. beta-1,2,3,4,5,6-Hexachlorocyclohexane + H2O <=> beta-2,3,4,5,6-Pentachlorocyclohexanol + Hydrochloric acid (R07669, EC 3.8.1.5). Catalysed by haloalkane dehalogenase: CAL12_16865.
beta-2,3,4,5,6-Pentachlorocyclohexanol <=> beta-2,3,5,6-Tetrachloro-1,4-cyclohexanediol. beta-2,3,4,5,6-Pentachlorocyclohexanol + H2O <=> beta-2,3,5,6-Tetrachloro-1,4-cyclohexanediol + Hydrochloric acid (R07670, EC 3.8.1.5). Catalysed by haloalkane dehalogenase: CAL12_16865.
Bromoxynil <=> 3,5-Dibromo-4-hydroxybenzamide. Bromoxynil + H2O <=> 3,5-Dibromo-4-hydroxybenzamide (R07780, EC 4.2.1.84). Catalysed by nitrile hydratase subunit alpha: CAL12_21620; nitrile hydratase subunit beta: CAL12_21625.
Benzonitrile <=> Benzoate. Benzonitrile + 2 H2O <=> Benzoate + Ammonia (R05591, EC 3.5.5.1). Catalysed by nitrilase: CAL12_21045.
Benzonitrile <=> Benzamide. Benzonitrile + H2O <=> Benzamide (R05596, EC 4.2.1.84). Catalysed by nitrile hydratase subunit alpha: CAL12_21620; nitrile hydratase subunit beta: CAL12_21625.
Benzamide <=> Benzoate. Benzamide + H2O <=> Benzoate + Ammonia (R05590, EC 3.5.1.4). Catalysed by amidase: CAL12_06265, CAL12_13905, CAL12_21135, CAL12_23325, CAL12_24320.
Trinitrotoluene <=> 4-Hydroxylamino-2,6-dinitrotoluene. Trinitrotoluene + 2 NADPH + 2 H+ <=> 4-Hydroxylamino-2,6-dinitrotoluene + 2 NADP+ + H2O (R08014, EC 1.-.-.-). Catalysed by nitroreductase / dihydropteridine reductase: CAL12_14190; N-ethylmaleimide reductase: CAL12_20505.
Trinitrotoluene <=> 4-Hydroxylamino-2,6-dinitrotoluene. Trinitrotoluene + 2 NADH + 2 H+ <=> 4-Hydroxylamino-2,6-dinitrotoluene + 2 NAD+ + H2O (R08017, EC 1.-.-.-). Catalysed by nitroreductase / dihydropteridine reductase: CAL12_14190; N-ethylmaleimide reductase: CAL12_20505.
Trinitrotoluene <=> 2-Hydroxylamino-4,6-dinitrotoluene. Trinitrotoluene + 2 NADH + 2 H+ <=> 2-Hydroxylamino-4,6-dinitrotoluene + 2 NAD+ + H2O (R08042, EC 1.-.-.-). Catalysed by nitroreductase / dihydropteridine reductase: CAL12_14190; N-ethylmaleimide reductase: CAL12_20505.
5-Fluoromuconolactone <=> 2-Maleylacetate. 5-Fluoromuconolactone + H2O <=> 2-Maleylacetate + Hydrofluoric acid (R08120, EC 3.1.1.45). Catalysed by carboxymethylenebutenolidase: CAL12_10615, CAL12_18345, CAL12_23900, CAL12_24590.
4-Fluoromuconolactone <=> 2-Maleylacetate. 4-Fluoromuconolactone + H2O <=> 2-Maleylacetate + Hydrofluoric acid (R08121, EC 3.1.1.45). Catalysed by carboxymethylenebutenolidase: CAL12_10615, CAL12_18345, CAL12_23900, CAL12_24590.
L-Fucose <=> L-Fucono-1,5-lactone. L-Fucose + NAD+ <=> L-Fucono-1,5-lactone + NADH + H+ (R08926, EC 1.1.1.122). Catalysed by D-threo-aldose 1-dehydrogenase: CAL12_20700.
2-Dehydro-3-deoxy-L-fuconate <=> 2,4-Diketo-3-deoxy-L-fuconate. 2-Dehydro-3-deoxy-L-fuconate + NAD+ <=> 2,4-Diketo-3-deoxy-L-fuconate + NADH + H+ (R10690, EC 1.1.1.434). Catalysed by 2-dehydro-3-deoxy-L-fuconate 4-dehydrogenase: CAL12_03030.
2,3,5-Trichlorodienelactone <=> 2,3,5-Trichloromaleylacetate. 2,3,5-Trichlorodienelactone + H2O <=> 2,3,5-Trichloromaleylacetate (R09136, EC 3.1.1.45). Catalysed by carboxymethylenebutenolidase: CAL12_10615, CAL12_18345, CAL12_23900, CAL12_24590.
3-Chloro-2-methyldienelactone <=> 3-Chloro-2-methylmaleylacetate. 3-Chloro-2-methyldienelactone + H2O <=> 3-Chloro-2-methylmaleylacetate (R09220, EC 3.1.1.45). Catalysed by carboxymethylenebutenolidase: CAL12_10615, CAL12_18345, CAL12_23900, CAL12_24590.
2-Chloro-5-methyl-cis-dienelactone <=> 2-Chloro-5-methylmaleylacetate. 2-Chloro-5-methyl-cis-dienelactone + H2O <=> 2-Chloro-5-methylmaleylacetate (R09222, EC 3.1.1.45). Catalysed by carboxymethylenebutenolidase: CAL12_10615, CAL12_18345, CAL12_23900, CAL12_24590.
Methanesulfonic acid <=> Sulfite. Methanesulfonic acid + Reduced FMN + Oxygen <=> FMN + Sulfite + H2O + Formaldehyde (R10206, EC 1.14.14.34, 1.14.14.5). Catalysed by FMN reductase: CAL12_07285, CAL12_07290.
2-Furoate <=> 2-Furoyl-CoA. ATP + 2-Furoate + CoA <=> AMP + Diphosphate + 2-Furoyl-CoA (R02986, EC 6.2.1.31). Catalysed by 2-furoate---CoA ligase: CAL12_03320, CAL12_15820.
2-Furoyl-CoA <=> S-(5-Hydroxy-2-furoyl)-CoA. 2-Furoyl-CoA + Acceptor + H2O <=> S-(5-Hydroxy-2-furoyl)-CoA + Reduced acceptor (R02987, EC 1.3.99.8). Catalysed by 2-furoyl-CoA dehydrogenase large subunit: CAL12_03305, CAL12_15835; 2-furoyl-CoA dehydrogenase FAD binding subunit: CAL12_03310, CAL12_15830; 2-furoyl-CoA dehydrogenase 2Fe-2S iron sulfur subunit: CAL12_03280, CAL12_03315, CAL12_15640, CAL12_15825.
2-Oxoglutaryl-CoA <=> 2-Oxoglutarate. 2-Oxoglutaryl-CoA + H2O <=> 2-Oxoglutarate + CoA (R10210). Catalysed by 2-oxoglutaroyl-CoA hydrolase: CAL12_03325, CAL12_15805.
2,5-Furandicarboxylate <=> 2-Furoate. 2,5-Furandicarboxylate <=> 2-Furoate + CO2 (R10213). Catalysed by 2,5-furandicarboxylate decarboxylase 1: CAL12_15815; 2,5-furandicarboxylate decarboxylase 2: CAL12_15810.
3,24-Dioxocholest-4-en-26-oyl-CoA <=> 3-Oxochol-4-en-24-oyl-CoA. 3,24-Dioxocholest-4-en-26-oyl-CoA + CoA <=> 3-Oxochol-4-en-24-oyl-CoA + Propanoyl-CoA (R13467, EC 2.3.1.16). Catalysed by acetyl-CoA acyltransferase: CAL12_27035.
3,22-Dioxochol-4-en-24-oyl-CoA <=> 3-Oxopregnene-20-carboxyl-CoA. 3,22-Dioxochol-4-en-24-oyl-CoA + CoA <=> 3-Oxopregnene-20-carboxyl-CoA + Acetyl-CoA (R13471, EC 2.3.1.16). Catalysed by acetyl-CoA acyltransferase: CAL12_27035.
3-[(3aS,4S,5R,7aS)-5-Hydroxy-7a-methyl-1-oxooctahydro-1H-inden-4-yl]-3-oxopropanoyl-CoA <=> (3aS,4S,5R,7aS)-5-Hydroxy-7a-methyl-1-oxooctahydro-1H-indene-4-carboxyl-CoA + Acetyl-CoA. 3-[(3aS,4S,5R,7aS)-5-Hydroxy-7a-methyl-1-oxooctahydro-1H-inden-4-yl]-3-oxopropanoyl-CoA + CoA <=> (3aS,4S,5R,7aS)-5-Hydroxy-7a-methyl-1-oxooctahydro-1H-indene-4-carboxyl-CoA + Acetyl-CoA (R13479, EC 2.3.1.16). Catalysed by acetyl-CoA acyltransferase: CAL12_27035.
9-Carboxy-6-methyl-3,7-dioxononanoyl-CoA <=> 7-Carboxy-4-methyl-5-oxoheptanoyl-CoA. 9-Carboxy-6-methyl-3,7-dioxononanoyl-CoA + CoA <=> 7-Carboxy-4-methyl-5-oxoheptanoyl-CoA + Acetyl-CoA (R13483, EC 2.3.1.16). Catalysed by acetyl-CoA acyltransferase: CAL12_27035.

## Other genes on the map
CAL12_17145: ISC system 2Fe-2S type ferredoxin [K04755]

## Modules complete in this genome
Ectoine biosynthesis, aspartate => ectoine (M00033)
Pentose phosphate pathway (Pentose phosphate cycle) (M00004)
Pentose phosphate pathway, oxidative phase, glucose-6P => ribulose-5P (M00006)
Pentose phosphate pathway, non-oxidative phase, fructose-6P => ribose-5P (M00007)
Nicotinate degradation, nicotinate => fumarate (M00622)
CAM (Crassulacean acid metabolism), dark (M00168)
Methylcitrate cycle (M00982)

## Related pathways
Glycolysis / Gluconeogenesis; Citrate cycle (TCA cycle); Pentose phosphate pathway; Pentose and glucuronate interconversions; Fructose and mannose metabolism; Ascorbate and aldarate metabolism; Purine metabolism; Glycine, serine and threonine metabolism; Lysine biosynthesis; Lysine degradation; Tyrosine metabolism; Phenylalanine metabolism; Chlorocyclohexane and chlorobenzene degradation; Benzoate degradation; Fluorobenzoate degradation; Furfural degradation; Phosphonate and phosphinate metabolism; Inositol phosphate metabolism; Pyruvate metabolism; Toluene degradation; Polycyclic aromatic hydrocarbon degradation; Chloroalkane and chloroalkene degradation; Naphthalene degradation; Aminobenzoate degradation; Glyoxylate and dicarboxylate metabolism; Nitrotoluene degradation; Ethylbenzene degradation; Styrene degradation; Methane metabolism; Carbon fixation by Calvin cycle; Other carbon fixation pathways; Vitamin B6 metabolism; Nicotinate and nicotinamide metabolism; Atrazine degradation; Pinene, camphor and geraniol degradation; Nitrogen metabolism; Sulfur metabolism; Caprolactam degradation; Steroid degradation
